Nitrogen metabolism in Clostridium perfringens ATCC 13124
Subsystem of EMBL GEMs Clostridium perfringens ATCC 13124, a genome-scale metabolic model of Clostridium perfringens ATCC 13124. It holds 7 reactions and 6 genes.
The model file names no subsystems; reactions are grouped by the subsystem or pathway that their identifiers have in BiGG, VMH, KEGG or MetaCyc, so a group may be only a fragment of its pathway.

1. Allantoinase, EC 3.5.2.5
   Allantoin + H2O => Allantoate + H+  (cytosol)
   Genes: WP_011591017.1

2. Carbamate kinase, EC 2.7.2.2
   ATP + CO2 + Ammonium <=> ADP + Carbamoyl phosphate + 2 H+  (cytosol)
   Genes: WP_003462795.1

3. Nitric oxide dioxygenase, EC 1.14.12.17
   NADH + 2 Nitric oxide + 2 O2 => H+ + NAD+ + 2 Nitrate  (cytosol)
   Genes: I6G60_RS05575

4. Nitric oxide dioxygenase, EC 1.14.12.17
   NADPH + 2 Nitric oxide + 2 O2 => H+ + NADP+ + 2 Nitrate  (cytosol)
   Genes: I6G60_RS05575

5. Nitric oxide reductase (rubredoxin)
   2 H+ + 2 Nitric oxide + 2 Rubredoxin reduced => H2O + Nitrous oxide + 2 Rubredoxin oxidized  (cytosol)
   Genes: (rd and I6G60_RS15020) or (I6G60_RS15020 and I6G60_RS01075)

6. Nitrite Reductase (Menaquinole-8, periplasm)
   3 Menaquinol 8 [cytosol] + 2 H+ [periplasm] + Nitrite [periplasm] => 3 Menaquinone 8 [cytosol] + 2 H2O [periplasm] + Ammonium [periplasm]

7. Ureidoglycolate hydrolase, EC 3.5.3.19
   2 H+ + H2O + (-)-Ureidoglycolate => CO2 + Glyoxylate + 2 Ammonium  (cytosol)